One subsystem of AGORA2 Burkholderia cenocepacia H111, a genome-scale metabolic model of Burkholderia cenocepacia H111, version 2.01: 37 reactions and 57 genes.

1. dTDP-4-amino-4,6-dideoxy-D-glucose ammonia-lyase(dTDP-3-oxo-4,6-dideoxy-D-glucose-forming)
   dTDP-4-amino-4,6-dideoxy-D-galactose <-> dTDP-3-oxo-4,6-dideoxy-D-glucose + Ammonium  (cytosol)
   Genes: I35_RS03555 or I35_RS30145 or I35_RS19005 or WP_006494889.1 or I35_RS23130 or WP_006488773.1 or WP_006496682.1 or I35_RS19065 or WP_006495674.1

2. R07384
   CMP + 2 H+ + Plasmenylethanolamine <-> 1-Alkenyl-2-acylglycerol + CDP-ethanolamine(1-)  (cytosol)
   Genes: I35_RS02135 or mraY [WP_006477019.1]
   MetaNetX MNXR17268

3. Plasmenylethanolamine ethanolamine phosphohydrolase
   H2O + Plasmenylethanolamine <-> 1-Alkenyl-2-acylglycerol + O-phosphonatoethanaminium(1-)  (cytosol)
   Genes: I35_RS05205 or WP_006494347.1 or I35_RS18145 or I35_RS23605 or WP_006494895.1 or I35_RS23075
   MetaNetX MNXR17265

4. Ethanolamine ammonia-lyase, EC 4.3.1.7
   Ethanolamine -> Acetaldehyde + Ammonium  (cytosol)
   Genes: I35_RS00305 or I35_RS00310 or (purB [WP_006483408.1] or I35_RS02670)
   Rhea 15316; KEGG R00749; MetaNetX MNXR97968

5. glucosamine-1-phosphate N-acetyltransferase, EC 2.3.1.157
   Acetyl-CoA + D-Glucosamine 1-phosphate -> N-Acetyl-D-glucosamine 1-phosphate + CoA + H+  (cytosol)
   Genes: 1055524.3.1900_5_4.peg
   MetaNetX MNXR2417

6. glutamine synthetase (uaaAgld), EC 6.3.1.2
   ATP + Ammonium + Undecaprenyl-diphospho-N-acetylmuramoyl-(N-acetylglucosamine)-L-alanyl-D-glutamyl-L-lysyl-D-alanyl-D-alanine -> ADP + H+ + phosphate + Undecaprenyl-diphospho-N-acetylmuramoyl-(N-acetylglucosamine)-L-alanyl-D-glutaminyl-L-lysyl-D-alanyl-D-alanine  (cytosol)
   Genes: I35_RS10765
   MetaNetX MNXR83019

7. Hexadecanoyl(palmitoyl)-glycerol-3-phosphate O-acyltransferase
   Glycerol 3-phosphate + fa6coa,Iso-C16:0 CoA Isohexadecanoyl-CoA <-> 1-hexadecanoyl-sn-glycerol 3-phosphate + CoA  (cytosol)
   Genes: plsY [WP_006482488.1] or (I35_RS13150 and I35_RS04950)
   MetaNetX MNXR80496

8. phosphoglucosamine mutase, EC 5.4.2.10
   D-Glucosamine 1-phosphate <-> D-Glucosamine 6-phosphate  (cytosol)
   Genes: 1055524.3.3703_3.peg or 1055524.3.5213_3.peg
   MetaNetX MNXR4183

9. Stearoyl-glycerol-3-phosphate O-acyltransferase
   Glycerol 3-phosphate + Stearoyl-CoA (n-C18:0CoA) -> 1-octadecanoyl-sn-glycerol 3-phosphate + CoA  (cytosol)
   Genes: plsY [WP_006482488.1] or (I35_RS04950 and I35_RS13150)
   MetaNetX MNXR92341

10. Tetradecanoyl-CoA(myristoyl)-glycerol-3-phosphate O-acyltransferase
   Glycerol 3-phosphate + Tetradecanoyl-CoA (n-C14:0CoA) <-> 1-tetradecanoyl-sn-glycerol 3-phosphate + CoA  (cytosol)
   Genes: plsY [WP_006482488.1] or (I35_RS04950 and I35_RS13150)
   MetaNetX MNXR28660

11. DTDP-4-Dehydrorhamnose 3, 5-Epimerase, EC 5.1.3.13
   dTDP-4-dehydro-6-deoxy-alpha-D-glucose(2-) -> dTDP-4-dehydro-6-deoxy-L-mannose(2-)  (cytosol)
   Genes: WP_006496666.1 or I35_RS03675
   MetaNetX MNXR74752

12. myristoyl-lipoteichoic acid synthesis (n=24), linked, N-acetylglucosamine substituted, EC 2.7.8.-
   Myristoyllipoteichoic acid (n=24), linked, unsubstituted + 24 UDP-N-acetyl-alpha-D-glucosamine(2-) <-> 24 H+ + Myristoyllipoteichoic acid (n=24), linked, N-acetyl-D-glucosamine + 24 UDP  (cytosol)
   Genes: I35_RS03780 or I35_RS03790
   MetaNetX MNXR67455

13. palmitoyl-lipoteichoic acid synthesis (n=24), linked, N-acetylglucosamine substituted, EC 2.7.8.-
   Palmitoyllipoteichoic acid (n=24), linked, unsubstituted + 24 UDP-N-acetyl-alpha-D-glucosamine(2-) <-> 24 H+ + Palmitoyllipoteichoic acid (n=24), linked, N-acetyl-D-glucosamine + 24 UDP  (cytosol)
   Genes: I35_RS03790 or I35_RS03780
   MetaNetX MNXR67454

14. stearoyl-lipoteichoic acid synthesis (n=24), linked, N-acetylglucosamine substituted, EC 2.7.8.-
   Stearoyllipoteichoic acid (n=24), linked, unsubstituted + 24 UDP-N-acetyl-alpha-D-glucosamine(2-) <-> 24 H+ + Stearoyllipoteichoic acid (n=24), linked, N-acetyl-D-glucosamine + 24 UDP  (cytosol)
   Genes: I35_RS03780 or I35_RS03790
   MetaNetX MNXR67456

15. anteisopentadecanoyl-lipoteichoic acid synthesis (n=24), linked, N-acetylglucosamine substituted, EC 2.7.8.-
   Anteisopentadecanoyllipoteichoic acid (n=24), linked, unsubstituted + 24 UDP-N-acetyl-alpha-D-glucosamine(2-) <-> Anteisopentadecanoyllipoteichoic acid (n=24), linked, N-acetyl-D-glucosamine + 24 H+ + 24 UDP  (cytosol)
   Genes: I35_RS03790 or I35_RS03780
   MetaNetX MNXR67461

16. anteisoheptadecanoyl-lipoteichoic acid synthesis (n=24), linked, N-acetylglucosamine substituted, EC 2.7.8.-
   Anteisoheptadecanoyllipoteichoic acid (n=24), linked, unsubstituted + 24 UDP-N-acetyl-alpha-D-glucosamine(2-) <-> Anteisoheptadecanoyllipoteichoic acid (n=24), linked, N-acetyl-D-glucosamine + 24 H+ + 24 UDP  (cytosol)
   Genes: I35_RS03790 or I35_RS03780
   MetaNetX MNXR67458

17. isotetradecanoyl-lipoteichoic acid synthesis (n=24), linked, N-acetylglucosamine substituted, EC 2.7.8.-
   Isotetradecanoyllipoteichoic acid (n=24), linked, unsubstituted + 24 UDP-N-acetyl-alpha-D-glucosamine(2-) <-> 24 H+ + Isotetradecanoyllipoteichoic acid (n=24), linked, N-acetyl-D-glucosamine + 24 UDP  (cytosol)
   Genes: I35_RS03790 or I35_RS03780
   MetaNetX MNXR67459

18. isopentadecanoyl-lipoteichoic acid synthesis (n=24), linked, N-acetylglucosamine substituted, EC 2.7.8.-
   Isopentadecanoyllipoteichoic acid (n=24), linked, unsubstituted + 24 UDP-N-acetyl-alpha-D-glucosamine(2-) <-> 24 H+ + Isopentadecanoyllipoteichoic acid (n=24), linked, N-acetyl-D-glucosamine + 24 UDP  (cytosol)
   Genes: I35_RS03780 or I35_RS03790
   MetaNetX MNXR67460

19. isohexadecanoyl-lipoteichoic acid synthesis (n=24), linked, N-acetylglucosamine substituted, EC 2.7.8.-
   Isohexadecanoyllipoteichoic acid (n=24), linked, unsubstituted + 24 UDP-N-acetyl-alpha-D-glucosamine(2-) <-> 24 H+ + Isohexadecanoyllipoteichoic acid (n=24), linked, N-acetyl-D-glucosamine + 24 UDP  (cytosol)
   Genes: I35_RS03790 or I35_RS03780
   MetaNetX MNXR67462

20. isoheptadecanoyl-lipoteichoic acid synthesis (n=24), linked, N-acetylglucosamine substituted, EC 2.7.8.-
   Isoheptadecanoyllipoteichoic acid (n=24), linked, unsubstituted + 24 UDP-N-acetyl-alpha-D-glucosamine(2-) <-> 24 H+ + Isoheptadecanoyllipoteichoic acid (n=24), linked, N-acetyl-D-glucosamine + 24 UDP  (cytosol)
   Genes: I35_RS03790 or I35_RS03780
   MetaNetX MNXR67457

21. UDP-N-acetylenolpyruvoylglucosamine reductase, EC 1.1.1.158
   H+ + NADPH + UDP-N-acetyl-3-O-(1-carboxyvinyl)-D-glucosamine -> NADP+ + UDP-N-acetylmuramate  (cytosol)
   Genes: I35_RS13140 or WP_043205386.1
   MetaNetX MNXR55988

22. UDP-N-acetylmuramoyl-L-alanine synthetase, EC 6.3.2.8
   L-alanine + ATP + UDP-N-acetylmuramate -> ADP + H+ + phosphate + UDP-N-acetylmuramoyl-L-alanine  (cytosol)
   Genes: WP_006498446.1 or I35_RS02155
   MetaNetX MNXR55986

23. UDP-N-acetylmuramoyl-L-alanyl-D-glutamate synthetase, EC 6.3.2.9
   ATP + D-Glutamate + UDP-N-acetylmuramoyl-L-alanine -> ADP + H+ + phosphate + UDP-N-acetylmuramoyl-L-alanyl-D-glutamate  (cytosol)
   Genes: murD [WP_006496773.1] or I35_RS02140
   MetaNetX MNXR5205

24. UDP-N-acetylmuramoyl-L-alanyl-D-glutamate:L-lysine ligase
   ATP + L-lysine + UDP-N-acetylmuramoyl-L-alanyl-D-glutamate <-> ADP + H+ + phosphate + UDP-N-acetylmuramoyl-L-alanyl-alpha-D-glutamyl-L-lysine  (cytosol)
   Genes: I35_RS15545 or WP_046337498.1 or WP_006483583.1

25. UDP-N-acetylmuramoyl-L-alanyl-D-glutamyl-meso-2,6-diaminopimelate synthetase, EC 6.3.2.13
   meso-2,6-Diaminoheptanedioate + ATP + UDP-N-acetylmuramoyl-L-alanyl-D-glutamate -> ADP + H+ + phosphate + UDP-N-acetylmuramoyl-L-alanyl-D-gamma-glutamyl-meso-2,6-diaminopimelate  (cytosol)
   Genes: I35_RS02125
   MetaNetX MNXR5186

26. UDP-N-acetylmuramoyl-L-alanyl-D-glutamyl-meso-2,6-diaminopimeloyl-D-alanyl-D-alanine synthetase, EC 6.3.2.15
   D-Alanyl-D-alanine + ATP + UDP-N-acetylmuramoyl-L-alanyl-D-gamma-glutamyl-meso-2,6-diaminopimelate -> ADP + H+ + phosphate + UDP-N-acetylmuramoyl-L-alanyl-D-glutamyl-meso-2,6-diaminopimeloyl-D-alanyl-D-alanine  (cytosol)
   MetaNetX MNXR5251

27. phospho-N-acetylmuramoyl-pentapeptide-transferase (meso-2,6-diaminopimelate), EC 2.7.8.13
   Undecaprenyl phosphate + UDP-N-acetylmuramoyl-L-alanyl-D-glutamyl-meso-2,6-diaminopimeloyl-D-alanyl-D-alanine -> Undecaprenyl-diphospho-N-acetylmuramoyl-L-alanyl-D-glutamyl-meso-2,6-diaminopimeloyl-D-alanyl-D-alanine + UMP  (cytosol)
   Genes: mraY [WP_006477019.1] or I35_RS02135
   MetaNetX MNXR4101

28. UDP-N-acetylglucosamine-N-acetylmuramyl-(pentapeptide)pyrophosphoryl-undecaprenol N-acetylglucosamine transferase, EC 2.4.1.227
   UDP-N-acetyl-alpha-D-glucosamine(2-) + Undecaprenyl-diphospho-N-acetylmuramoyl-L-alanyl-D-glutamyl-meso-2,6-diaminopimeloyl-D-alanyl-D-alanine -> H+ + Undecaprenyl-diphospho-N-acetylmuramoyl-(N-acetylglucosamine)-L-ala-D-glu-meso-2,6-diaminopimeloyl-D-ala-D-ala + UDP  (cytosol)
   Genes: WP_006487111.1 or I35_RS02150
   MetaNetX MNXR55985

29. glutamine synthetase (uaagmda), EC 6.3.1.2
   ATP + Ammonium + Undecaprenyl-diphospho-N-acetylmuramoyl-(N-acetylglucosamine)-L-ala-D-glu-meso-2,6-diaminopimeloyl-D-ala-D-ala -> ADP + H+ + phosphate + Undecaprenyl-diphospho-N-acetylmuramoyl-(N-acetylglucosamine)-L-alanyl-D-glutaminyl-meso-2,6-diaminopimeloyl-D-alanyl-D-alanine  (cytosol)
   Genes: I35_RS10765
   MetaNetX MNXR83021

30. Peptidoglycan subunit synthesis
   Peptidoglycan polymer (n-1 subunits) + H+ + Undecaprenyl-diphospho-N-acetylmuramoyl-(N-acetylglucosamine)-L-ala-D-glu-meso-2,6-diaminopimeloyl-D-ala-D-ala -> Peptidoglycan polymer (n subunits) + CO2 + Undecaprenyl diphosphate  (cytosol)
   Genes: I35_RS23150 or I35_RS09705 or I35_RS01380 or I35_RS29070 or I35_RS24480 or I35_RS28180
   MetaNetX MNXR67415

31. undecaprenyl-diphosphatase, EC 3.6.1.27
   H2O + Undecaprenyl diphosphate -> H+ + phosphate + Undecaprenyl phosphate  (cytosol)
   Genes: WP_006494607.1 or WL90_RS04395 [WP_006488560.1] or I35_RS05965 or I35_RS03930
   MetaNetX MNXR55989

32. UDP-N-acetylglucosamine:undecaprenylphosphate N-acetylglucosamine -1-phosphate transferase, EC 2.7.8.33
   UDP-N-acetyl-alpha-D-glucosamine(2-) + Undecaprenyl phosphate -> UMP + Undecaprenyl diphospho N-acetyl-glucosamine  (cytosol)
   Genes: I35_RS03790 or I35_RS03780
   MetaNetX MNXR81467

33. phospho-N-acetylmuramoyl-pentapeptide-transferase (gamma-glutamate), EC 2.7.8.13
   UDP-N-acetylmuramoyl-L-alanyl-gamma-D-glutamyl-L-lysyl-D-alanyl-D-alanine + Undecaprenyl phosphate -> Undecaprenyl-diphospho-N-acetylmuramoyl-L-alanyl-gamma-D-glutamyl-L-lysyl-D-alanyl-D-alanine + UMP  (cytosol)
   Genes: mraY [WP_006477019.1] or I35_RS02135
   MetaNetX MNXR55822

34. UDP-N-acetylglucosamine-N-acetylmuramyl-(pentapeptide)pyrophosphoryl-undecaprenol N-acetylglucosamine transferase, EC 2.4.1.227
   Undecaprenyl-diphospho-N-acetylmuramoyl-L-alanyl-gamma-D-glutamyl-L-lysyl-D-alanyl-D-alanine + UDP-N-acetyl-alpha-D-glucosamine(2-) -> H+ + Undecaprenyl-diphospho-N-acetylmuramoyl-(N-acetylglucosamine)-L-alanyl-gamma-D-glutamyl-L-lysyl-D-alanyl-D-alanine + UDP  (cytosol)
   Genes: I35_RS02150 or WP_006487111.1
   MetaNetX MNXR55984

35. glutamine synthetase (uaaGgla), EC 6.3.1.2
   ATP + Ammonium + Undecaprenyl-diphospho-N-acetylmuramoyl-(N-acetylglucosamine)-L-alanyl-gamma-D-glutamyl-L-lysyl-D-alanyl-D-alanine -> ADP + H+ + phosphate + Undecaprenyl-diphospho-N-acetylmuramoyl-(N-acetylglucosamine)-L-alanyl-D-isoglutaminyl-L-lysyl-D-alanyl-D-alanine  (cytosol)
   Genes: I35_RS10765
   MetaNetX MNXR83020

36. Undecaprenyl diphosphate synthase, EC 2.5.1.31
   Farnesyl diphosphate + 8 Isopentenyl diphosphate -> 8 Diphosphate + Undecaprenyl diphosphate  (cytosol)
   Genes: I35_RS10035 or I35_RS25930
   MetaNetX MNXR55990

37. URFGTT, EC 2.1.1.-
   2-Octaprenyl-6-methoxy-1,4-benzoquinone + S-Adenosyl-L-methionine -> 2-Octaprenyl-3-methyl-6-methoxy-1,4-benzoquinone + S-Adenosyl-L-homocysteine + H+  (cytosol)
   Genes: 1055524.3.4858_13.peg
   MetaNetX MNXR56039

Genes: I35_RS03790, I35_RS03780, I35_RS03555, I35_RS30145, I35_RS19005, WP_006494889.1, I35_RS23130, WP_006488773.1, WP_006496682.1, I35_RS19065, WP_006495674.1, I35_RS15545, WP_046337498.1, WP_006483583.1, I35_RS02135, mraY, I35_RS00305, I35_RS00310, purB, I35_RS02670, 1055524.3.1900_5_4.peg, I35_RS10765, plsY, I35_RS13150, I35_RS04950, I35_RS23150, I35_RS09705, I35_RS01380, I35_RS29070, I35_RS24480, I35_RS28180, 1055524.3.3703_3.peg, 1055524.3.5213_3.peg, I35_RS05205, WP_006494347.1, I35_RS18145, I35_RS23605, WP_006494895.1, I35_RS23075, WP_006496666.1, I35_RS03675, I35_RS02125, I35_RS02150, WP_006487111.1, murD, I35_RS02140, WP_006498446.1, I35_RS02155, I35_RS13140, WP_043205386.1, WP_006494607.1, WL90_RS04395, I35_RS05965, I35_RS03930, I35_RS10035, I35_RS25930, 1055524.3.4858_13.peg

Subsystem: Cell wall biosynthesis